AGORA2 Clostridiaceae nov ERR2221328: Glycerophospholipid metabolism (part 1 of 2)
Organism: Clostridiaceae nov ERR2221328
161 reactions and 23 genes.

1. 1,3-propanediol dehydrogenase, reversible (13PPDHr), EC 1.1.1.202
   3-Hydroxypropanal + H+ + NADH <-> Propane-1,3-diol + NAD+  (cytosol)
   Genes: ERR2221328.contigs.RAST.CDS.1457

2. 14-methyl-hexa-decanoyl-ACP[acyl-carrier-protein] transferase (AIHPDCOATA), EC 2.3.1.180
   14-methyl-hexa-decanoyl-ACP + CoA <-> acyl carrier protein + fa12coa,Anteiso-C17:0 CoA Anteisoheptadecanoyl-CoA  (cytosol)
   Genes: ERR2221328.contigs.RAST.CDS.656

3. 2-methylbutanoyl-CoA[acyl-carrier-protein] transferase (2MBCOATA), EC 2.3.1.180
   2-methylbutanoyl-CoA(4-) + acyl carrier protein <-> 2-methylbutanoyl-ACP,2-methylbutyryl-ACP + CoA  (cytosol)
   Genes: ERR2221328.contigs.RAST.CDS.656

4. 12-methyl-tetra-decanoyl-ACP[acyl-carrier-protein] transferase (AIPDCOATA), EC 2.3.1.180
   12-methyl-tetra-decanoyl-ACP + CoA <-> acyl carrier protein + fa4coa,Anteiso-C15:0 CoA Anteisopentadecanoyl-CoA  (cytosol)
   Genes: ERR2221328.contigs.RAST.CDS.656

5. 2-methylpropionyl-CoA[acyl-carrier-protein] transferase (IBCOATA), EC 2.3.1.180
   acyl carrier protein + isobutyryl-CoA(4-) <-> 2-methylpropionyl-ACP,isobutyryl-ACP + CoA  (cytosol)
   Genes: ERR2221328.contigs.RAST.CDS.656

6. 14-methyl-pentadecanoyl-ACP[acyl-carrier-protein] transferase (IHDCOATA), EC 2.3.1.180
   14-methyl-pentadecanoyl-ACP + CoA <-> acyl carrier protein + fa6coa,Iso-C16:0 CoA Isohexadecanoyl-CoA  (cytosol)
   Genes: ERR2221328.contigs.RAST.CDS.656

7. 15-methyl-hexa-decanoyl-ACP[acyl-carrier-protein] transferase (IHPDCOATA), EC 2.3.1.180
   15-methyl-hexa-decanoyl-ACP + CoA <-> acyl carrier protein + fa11coa, Iso-C17:0 CoA Isoheptadecanoyl-CoA  (cytosol)
   Genes: ERR2221328.contigs.RAST.CDS.656

8. 13-methyl-tetra-decanoyl-ACP[acyl-carrier-protein] transferase (IPDCOATA), EC 2.3.1.180
   13-methyl-tetra-decanoyl-ACP + CoA <-> acyl carrier protein + fa3coa,Iso-C15:0 CoA Isopentadecanoyl-CoA  (cytosol)
   Genes: ERR2221328.contigs.RAST.CDS.656

9. 12-methyl-tridecanoyl-ACP[acyl-carrier-protein] transferase (ITDCOATA), EC 2.3.1.180
   12-methyl-tridecanoyl-ACP + CoA <-> acyl carrier protein + fa1coa,Iso-C14:0 CoA Isotetradecanoyl-CoA  (cytosol)
   Genes: ERR2221328.contigs.RAST.CDS.656

10. 3-methylbutanoyl-CoA[acyl-carrier-protein] transferase (IVCOATA), EC 2.3.1.180
   acyl carrier protein + Isovaleryl-CoA <-> 3-methylbutanoyl-ACP,isovaleryl-ACP + CoA  (cytosol)
   Genes: ERR2221328.contigs.RAST.CDS.656

11. hexadecanoyl-ACP[acyl-carrier-protein] transferase (PMTCOATA), EC 2.3.1.180
   CoA + Palmitoyl-ACP (n-C16:0ACP) <-> acyl carrier protein + Palmitoyl-CoA (n-C16:0CoA)  (cytosol)
   Genes: ERR2221328.contigs.RAST.CDS.656

12. stearyl-ACP[acyl-carrier-protein] transferase (STCOATA), EC 2.3.1.180
   CoA + Octadecanoyl-ACP (n-C18:0ACP) <-> acyl carrier protein + Stearoyl-CoA (n-C18:0CoA)  (cytosol)
   Genes: ERR2221328.contigs.RAST.CDS.656

13. tetradecanoyl-ACP[acyl-carrier-protein] transferase (TDCOATA), EC 2.3.1.180
   CoA + Myristoyl-ACP (n-C14:0ACP) <-> acyl carrier protein + Tetradecanoyl-CoA (n-C14:0CoA)  (cytosol)
   Genes: ERR2221328.contigs.RAST.CDS.656

14. myristoyl-1-acylglycerol-3-phosphate O-acyltransferase (ACOAAGPAT140), EC 2.3.1.51
   1-tetradecanoyl-sn-glycerol 3-phosphate + Tetradecanoyl-CoA (n-C14:0CoA) -> CoA + 1,2-ditetradecanoyl-sn-glycerol 3-phosphate  (cytosol)
   Genes: ERR2221328.contigs.RAST.CDS.742 or ERR2221328.contigs.RAST.CDS.2148

15. CDP-diacylglycerol synthetase (n-C14:0) (DASYN140), EC 2.7.7.41
   CTP + H+ + 1,2-ditetradecanoyl-sn-glycerol 3-phosphate -> CDP-1,2-ditetradecanoylglycerol + Diphosphate  (cytosol)
   Genes: ERR2221328.contigs.RAST.CDS.2428

16. Phosphatidylglycerol synthase (n-C14:0) (PGSA140), EC 2.7.8.5
   CDP-1,2-ditetradecanoylglycerol + Glycerol 3-phosphate -> CMP + H+ + Phosphatidylglycerophosphate (ditetradecanoyl, n-C14:0)  (cytosol)
   Genes: ERR2221328.contigs.RAST.CDS.1107 or ERR2221328.contigs.RAST.CDS.2407

17. Phosphatidylserine syntase (n-C14:0) (PSSA140), EC 2.7.8.8
   CDP-1,2-ditetradecanoylglycerol + L-serine -> CMP + H+ + phosphatidylserine (ditetradecanoyl, n-C14:0)  (cytosol)
   Genes: ERR2221328.contigs.RAST.CDS.732

18. stearoyl-1-acylglycerol-3-phosphate O-acyltransferase (ACOAAGPAT180), EC 2.3.1.51
   1-octadecanoyl-sn-glycerol 3-phosphate + Stearoyl-CoA (n-C18:0CoA) -> CoA + 1,2-dioctadecanoyl-sn-glycerol 3-phosphate  (cytosol)
   Genes: ERR2221328.contigs.RAST.CDS.742 or ERR2221328.contigs.RAST.CDS.2148

19. CDP-diacylglycerol synthetase (n-C18:0) (DASYN180), EC 2.7.7.41
   CTP + H+ + 1,2-dioctadecanoyl-sn-glycerol 3-phosphate -> CDP-1,2-dioctadecanoylglycerol + Diphosphate  (cytosol)
   Genes: ERR2221328.contigs.RAST.CDS.2428

20. Phosphatidylglycerol synthase (n-C18:0) (PGSA180), EC 2.7.8.5
   CDP-1,2-dioctadecanoylglycerol + Glycerol 3-phosphate -> CMP + H+ + Phosphatidylglycerophosphate (dioctadecanoyl, n-C18:0)  (cytosol)
   Genes: ERR2221328.contigs.RAST.CDS.1107 or ERR2221328.contigs.RAST.CDS.2407

21. phosphatidylglycerol phosphate phosphatase (n-C18:0) (PGPP180), EC 3.1.3.27
   H2O + Phosphatidylglycerophosphate (dioctadecanoyl, n-C18:0) -> Phosphatidylglycerol (dioctadecanoyl, n-C18:0) + phosphate  (cytosol)

22. stearoyl-cardiolipin synthase (CLPNS180), EC 2.7.8.-
   2 Phosphatidylglycerol (dioctadecanoyl, n-C18:0) <-> cardiolipin (tetraoctadecanoyl, n-C18:0) + Glycerol  (cytosol)
   Genes: ERR2221328.contigs.RAST.CDS.2160 or ERR2221328.contigs.RAST.CDS.1899 or ERR2221328.contigs.RAST.CDS.1289 or ERR2221328.contigs.RAST.CDS.39

23. myristoyl-cardiolipin synthase (CLPNS140), EC 2.7.8.-
   2 Phosphatidylglycerol (ditetradecanoyl, n-C14:0) <-> cardiolipin (tetratetradecanoyl, n-C14:0) + Glycerol  (cytosol)
   Genes: ERR2221328.contigs.RAST.CDS.1289 or ERR2221328.contigs.RAST.CDS.39 or ERR2221328.contigs.RAST.CDS.1899 or ERR2221328.contigs.RAST.CDS.2160

24. palmitoyl-cardiolipin synthase (CLPNS160), EC 2.7.8.-
   2 Phosphatidylglycerol (dihexadecanoyl, n-C16:0) <-> cardiolipin (tetrahexadecanoyl, n-C16:0) + Glycerol  (cytosol)
   Genes: ERR2221328.contigs.RAST.CDS.2160 or ERR2221328.contigs.RAST.CDS.1899 or ERR2221328.contigs.RAST.CDS.1289 or ERR2221328.contigs.RAST.CDS.39

25. anteisopentadecanoyl-cardiolipin synthase (CLPNSAI15), EC 2.7.8.-
   2 Phosphatidylglycerol (12-methyl-tetradecanoyl, anteiso-C15) <-> cardiolipin (12-methyl-tetradecanoyl, anteiso-C15) + Glycerol  (cytosol)
   Genes: ERR2221328.contigs.RAST.CDS.1899 or ERR2221328.contigs.RAST.CDS.2160 or ERR2221328.contigs.RAST.CDS.1289 or ERR2221328.contigs.RAST.CDS.39

26. anteisoheptadecanoyl-cardiolipin synthase (CLPNSAI17), EC 2.7.8.-
   2 Phosphatidylglycerol (14-methyl-hexadecanoyl, anteiso-C17) <-> cardiolipin (14-methyl-hexadecanoyl, anteiso-C17) + Glycerol  (cytosol)
   Genes: ERR2221328.contigs.RAST.CDS.1899 or ERR2221328.contigs.RAST.CDS.2160 or ERR2221328.contigs.RAST.CDS.1289 or ERR2221328.contigs.RAST.CDS.39

27. isotetradecanoyl-cardiolipin synthase (CLPNSI14), EC 2.7.8.-
   2 Phosphatidylglycerol (12-methyltridecanoyl, iso-C14) <-> cardiolipin (12-methyl-tridecanoyl, iso-C14) + Glycerol  (cytosol)
   Genes: ERR2221328.contigs.RAST.CDS.39 or ERR2221328.contigs.RAST.CDS.1289 or ERR2221328.contigs.RAST.CDS.1899 or ERR2221328.contigs.RAST.CDS.2160

28. isopentadecanoyl-cardiolipin synthase (CLPNSI15), EC 2.7.8.-
   2 Phosphatidylglycerol (13-methyltetradecanoyl, iso-C15) <-> cardiolipin (13-methyl-tetradecanoyl, iso-C15) + Glycerol  (cytosol)
   Genes: ERR2221328.contigs.RAST.CDS.39 or ERR2221328.contigs.RAST.CDS.1289 or ERR2221328.contigs.RAST.CDS.2160 or ERR2221328.contigs.RAST.CDS.1899

29. isohexadecanoyl-cardiolipin synthase (CLPNSI16), EC 2.7.8.-
   2 Phosphatidylglycerol (14-methylpentadecanoyl, iso-C16) <-> cardiolipin (14-methyl-pentadecanoyl, iso-C16) + Glycerol  (cytosol)
   Genes: ERR2221328.contigs.RAST.CDS.2160 or ERR2221328.contigs.RAST.CDS.1899 or ERR2221328.contigs.RAST.CDS.1289 or ERR2221328.contigs.RAST.CDS.39

30. isoheptadecanoyl-cardiolipin synthase (CLPNSI17), EC 2.7.8.-
   2 Phosphatidylglycerol (15-methyl-hexadecanoyl, iso-C17) <-> cardiolipin (15-methyl-hexadecanoyl, iso-C17) + Glycerol  (cytosol)
   Genes: ERR2221328.contigs.RAST.CDS.1289 or ERR2221328.contigs.RAST.CDS.39 or ERR2221328.contigs.RAST.CDS.1899 or ERR2221328.contigs.RAST.CDS.2160

31. Glycerol dehydrogenase (GLYCDx), EC 1.1.1.6
   Glycerol + NAD+ -> glycerone + H+ + NADH  (cytosol)
   Genes: ERR2221328.contigs.RAST.CDS.855

32. dihydroxyacetone kinase (DHAK), EC 2.7.1.29
   ATP + glycerone -> ADP + Dihydroxyacetone phosphate + H+  (cytosol)
   Genes: ERR2221328.contigs.RAST.CDS.856

33. Glycerol-3-Phosphate Dehydrogenase (NAD) (G3PD1), EC 1.1.1.94
   Glycerol 3-phosphate + NAD+ <-> Dihydroxyacetone phosphate + H+ + NADH  (cytosol)
   Genes: ERR2221328.contigs.RAST.CDS.2487

34. Glycerol Kinase (GLYK), EC 2.7.1.30
   ATP + Glycerol -> ADP + Glycerol 3-phosphate + H+  (cytosol)
   Genes: ERR2221328.contigs.RAST.CDS.1024

35. glycerol-3-phosphate acyltransferase (C12:0) (G3PAT120), EC 2.3.1.15
   Dodecanoyl-ACP (n-C12:0ACP) + Glycerol 3-phosphate -> 1-acyl-sn-glycerol 3-phosphate(2-) + acyl carrier protein  (cytosol)
   Genes: ERR2221328.contigs.RAST.CDS.2454 and unknown gene

36. 1-tetradecanoyl-sn-glycerol 3-phosphate O-acyltransferase (n-C12:0) (AGPAT120), EC 2.3.1.51
   1-acyl-sn-glycerol 3-phosphate(2-) + Dodecanoyl-ACP (n-C12:0ACP) -> acyl carrier protein + 1,2-didodecanoyl-sn-glycerol 3-phosphate  (cytosol)
   Genes: ERR2221328.contigs.RAST.CDS.742 or ERR2221328.contigs.RAST.CDS.2148

37. CDP-diacylglycerol synthetase (n-C12:0) (DASYN120), EC 2.7.7.41
   CTP + H+ + 1,2-didodecanoyl-sn-glycerol 3-phosphate -> CDP-1,2-didodecanoylglycerol + Diphosphate  (cytosol)
   Genes: ERR2221328.contigs.RAST.CDS.2428

38. Phosphatidylglycerol synthase (n-C12:0) (PGSA120), EC 2.7.8.5
   CDP-1,2-didodecanoylglycerol + Glycerol 3-phosphate -> CMP + H+ + Phosphatidylglycerophosphate (didodecanoyl, n-C12:0)  (cytosol)
   Genes: ERR2221328.contigs.RAST.CDS.1107 or ERR2221328.contigs.RAST.CDS.2407

39. Phosphatidylserine syntase (n-C12:0) (PSSA120), EC 2.7.8.8
   CDP-1,2-didodecanoylglycerol + L-serine -> CMP + H+ + phosphatidylserine (didodecanoyl, n-C12:0)  (cytosol)
   Genes: ERR2221328.contigs.RAST.CDS.732

40. Lysophospholipase L1 (2-acylglycerophosphotidate, n-C12:0) (LPLIPAL1A120), EC 3.1.1.5
   1-acyl-sn-glycerol 3-phosphate(2-) + H2O -> laurate + Glycerol 3-phosphate + H+  (cytosol)
   Genes: ERR2221328.contigs.RAST.CDS.2719 or ERR2221328.contigs.RAST.CDS.1449

41. glycerol-3-phosphate acyltransferase (C14:0) (G3PAT140), EC 2.3.1.15
   Glycerol 3-phosphate + Myristoyl-ACP (n-C14:0ACP) -> 1-tetradecanoyl-sn-glycerol 3-phosphate + acyl carrier protein  (cytosol)
   Genes: ERR2221328.contigs.RAST.CDS.2454 and unknown gene

42. 1-tetradecanoyl-sn-glycerol 3-phosphate O-acyltransferase (n-C14:0) (AGPAT140), EC 2.3.1.51
   1-tetradecanoyl-sn-glycerol 3-phosphate + Myristoyl-ACP (n-C14:0ACP) -> acyl carrier protein + 1,2-ditetradecanoyl-sn-glycerol 3-phosphate  (cytosol)
   Genes: ERR2221328.contigs.RAST.CDS.742 or ERR2221328.contigs.RAST.CDS.2148

43. Lysophospholipase L1 (2-acylglycerophosphotidate, n-C14:0) (LPLIPAL1A140), EC 3.1.1.5
   1-tetradecanoyl-sn-glycerol 3-phosphate + H2O -> Glycerol 3-phosphate + H+ + tetradecanoate (n-C14:0)  (cytosol)
   Genes: ERR2221328.contigs.RAST.CDS.2719 or ERR2221328.contigs.RAST.CDS.1449

44. glycerol-3-phosphate acyltransferase (C14:1) (G3PAT141), EC 2.3.1.15
   Glycerol 3-phosphate + cis-tetradec-7-enoyl-[acyl-carrier protein] (n-C14:1) -> 1-tetradec-7-enoyl-sn-glycerol 3-phosphate + acyl carrier protein  (cytosol)
   Genes: unknown gene and ERR2221328.contigs.RAST.CDS.2454

45. 1-tetradec-7-enoyl-sn-glycerol 3-phosphate O-acyltransferase (n-C14:1) (AGPAT141), EC 2.3.1.51
   1-tetradec-7-enoyl-sn-glycerol 3-phosphate + cis-tetradec-7-enoyl-[acyl-carrier protein] (n-C14:1) -> acyl carrier protein + 1,2-ditetradec-7-enoyl-sn-glycerol 3-phosphate  (cytosol)
   Genes: ERR2221328.contigs.RAST.CDS.2148 or ERR2221328.contigs.RAST.CDS.742

46. CDP-diacylglycerol synthetase (n-C14:1) (DASYN141), EC 2.7.7.41
   CTP + H+ + 1,2-ditetradec-7-enoyl-sn-glycerol 3-phosphate -> CDP-1,2-ditetradec-7-enoylglycerol + Diphosphate  (cytosol)
   Genes: ERR2221328.contigs.RAST.CDS.2428

47. Phosphatidylglycerol synthase (n-C14:1) (PGSA141), EC 2.7.8.5
   CDP-1,2-ditetradec-7-enoylglycerol + Glycerol 3-phosphate -> CMP + H+ + Phosphatidylglycerophosphate (ditetradec-7-enoyl, n-C14:1)  (cytosol)
   Genes: ERR2221328.contigs.RAST.CDS.1107 or ERR2221328.contigs.RAST.CDS.2407

48. Phosphatidylserine syntase (n-C14:1) (PSSA141), EC 2.7.8.8
   CDP-1,2-ditetradec-7-enoylglycerol + L-serine -> CMP + H+ + phosphatidylserine (ditetradec-7-enoyl, n-C14:1)  (cytosol)
   Genes: ERR2221328.contigs.RAST.CDS.732

49. Lysophospholipase L1 (2-acylglycerophosphotidate, n-C14:1) (LPLIPAL1A141), EC 3.1.1.5
   1-tetradec-7-enoyl-sn-glycerol 3-phosphate + H2O -> Glycerol 3-phosphate + H+ + tetradecenoate (n-C14:1)  (cytosol)
   Genes: ERR2221328.contigs.RAST.CDS.2719 or ERR2221328.contigs.RAST.CDS.1449

50. glycerol-3-phosphate acyltransferase (C16:0) (G3PAT160), EC 2.3.1.15
   Glycerol 3-phosphate + Palmitoyl-ACP (n-C16:0ACP) -> 1-hexadecanoyl-sn-glycerol 3-phosphate + acyl carrier protein  (cytosol)
   Genes: ERR2221328.contigs.RAST.CDS.2454 and unknown gene

51. palmitoyl-1-acylglycerol-3-phosphate O-acyltransferase (ACOAAGPAT160), EC 2.3.1.51
   1-hexadecanoyl-sn-glycerol 3-phosphate + Palmitoyl-CoA (n-C16:0CoA) -> CoA + 1,2-dihexadecanoyl-sn-glycerol 3-phosphate  (cytosol)
   Genes: ERR2221328.contigs.RAST.CDS.742 or ERR2221328.contigs.RAST.CDS.2148

52. CDP-diacylglycerol synthetase (n-C16:0) (DASYN160), EC 2.7.7.41
   CTP + H+ + 1,2-dihexadecanoyl-sn-glycerol 3-phosphate -> CDP-1,2-dihexadecanoylglycerol + Diphosphate  (cytosol)
   Genes: ERR2221328.contigs.RAST.CDS.2428

53. Phosphatidylglycerol synthase (n-C16:0) (PGSA160), EC 2.7.8.5
   CDP-1,2-dihexadecanoylglycerol + Glycerol 3-phosphate -> CMP + H+ + Phosphatidylglycerophosphate (dihexadecanoyl, n-C16:0)  (cytosol)
   Genes: ERR2221328.contigs.RAST.CDS.2407 or ERR2221328.contigs.RAST.CDS.1107

54. Phosphatidylserine syntase (n-C16:0) (PSSA160), EC 2.7.8.8
   CDP-1,2-dihexadecanoylglycerol + L-serine -> CMP + H+ + phosphatidylserine (dihexadecanoyl, n-C16:0)  (cytosol)
   Genes: ERR2221328.contigs.RAST.CDS.732

55. 1-hexadecanoyl-sn-glycerol 3-phosphate O-acyltransferase (n-C16:0) (AGPAT160), EC 2.3.1.51
   1-hexadecanoyl-sn-glycerol 3-phosphate + Palmitoyl-ACP (n-C16:0ACP) -> acyl carrier protein + 1,2-dihexadecanoyl-sn-glycerol 3-phosphate  (cytosol)
   Genes: ERR2221328.contigs.RAST.CDS.2148 or ERR2221328.contigs.RAST.CDS.742

56. Lysophospholipase L1 (2-acylglycerophosphotidate, n-C16:0) (LPLIPAL1A160), EC 3.1.1.5
   1-hexadecanoyl-sn-glycerol 3-phosphate + H2O -> Glycerol 3-phosphate + H+ + Hexadecanoate (n-C16:0)  (cytosol)
   Genes: ERR2221328.contigs.RAST.CDS.2719 or ERR2221328.contigs.RAST.CDS.1449

57. glycerol-3-phosphate acyltransferase (C16:1) (G3PAT161), EC 2.3.1.15
   Glycerol 3-phosphate + cis-hexadec-9-enoyl-[acyl-carrier protein] (n-C16:1) -> 1-hexadec-9-enoyl-sn-glycerol 3-phosphate + acyl carrier protein  (cytosol)
   Genes: unknown gene and ERR2221328.contigs.RAST.CDS.2454

58. 1-hexadec-7-enoyl-sn-glycerol 3-phosphate O-acyltransferase (n-C16:1) (AGPAT161), EC 2.3.1.51
   1-hexadec-9-enoyl-sn-glycerol 3-phosphate + cis-hexadec-9-enoyl-[acyl-carrier protein] (n-C16:1) -> acyl carrier protein + 1,2-dihexadec-9-enoyl-sn-glycerol 3-phosphate  (cytosol)
   Genes: ERR2221328.contigs.RAST.CDS.2148 or ERR2221328.contigs.RAST.CDS.742

59. CDP-diacylglycerol synthetase (n-C16:1) (DASYN161), EC 2.7.7.41
   CTP + H+ + 1,2-dihexadec-9-enoyl-sn-glycerol 3-phosphate -> CDP-1,2-dihexadec-9-enoylglycerol + Diphosphate  (cytosol)
   Genes: ERR2221328.contigs.RAST.CDS.2428

60. Phosphatidylglycerol synthase (n-C16:1) (PGSA161), EC 2.7.8.5
   CDP-1,2-dihexadec-9-enoylglycerol + Glycerol 3-phosphate -> CMP + H+ + Phosphatidylglycerophosphate (dihexadec-9-enoyl, n-C16:1)  (cytosol)
   Genes: ERR2221328.contigs.RAST.CDS.1107 or ERR2221328.contigs.RAST.CDS.2407

61. Phosphatidylserine syntase (n-C16:1) (PSSA161), EC 2.7.8.8
   CDP-1,2-dihexadec-9-enoylglycerol + L-serine -> CMP + H+ + phosphatidylserine (dihexadec-9-enoyl, n-C16:1)  (cytosol)
   Genes: ERR2221328.contigs.RAST.CDS.732

62. Lysophospholipase L1 (2-acylglycerophosphotidate, n-C16:1) (LPLIPAL1A161), EC 3.1.1.5
   1-hexadec-9-enoyl-sn-glycerol 3-phosphate + H2O -> Glycerol 3-phosphate + H+ + Hexadecenoate (n-C16:1)  (cytosol)
   Genes: ERR2221328.contigs.RAST.CDS.2719 or ERR2221328.contigs.RAST.CDS.1449

63. glycerol-3-phosphate acyltransferase (C18:0) (G3PAT180), EC 2.3.1.15
   Glycerol 3-phosphate + Octadecanoyl-ACP (n-C18:0ACP) -> 1-octadecanoyl-sn-glycerol 3-phosphate + acyl carrier protein  (cytosol)
   Genes: unknown gene and ERR2221328.contigs.RAST.CDS.2454

64. 1-octadecanoyl-sn-glycerol 3-phosphate O-acyltransferase (n-C18:0) (AGPAT180), EC 2.3.1.51
   1-octadecanoyl-sn-glycerol 3-phosphate + Octadecanoyl-ACP (n-C18:0ACP) -> acyl carrier protein + 1,2-dioctadecanoyl-sn-glycerol 3-phosphate  (cytosol)
   Genes: ERR2221328.contigs.RAST.CDS.742 or ERR2221328.contigs.RAST.CDS.2148

65. Lysophospholipase L1 (2-acylglycerophosphotidate, n-C18:0) (LPLIPAL1A180), EC 3.1.1.5
   1-octadecanoyl-sn-glycerol 3-phosphate + H2O -> Glycerol 3-phosphate + H+ + octadecanoate (n-C18:0)  (cytosol)
   Genes: ERR2221328.contigs.RAST.CDS.2719 or ERR2221328.contigs.RAST.CDS.1449

66. glycerol-3-phosphate acyltransferase (C18:1) (G3PAT181), EC 2.3.1.15
   Glycerol 3-phosphate + cis-octadec-11-enoyl-[acyl-carrier protein] (n-C18:1) -> 1-octadec-11-enoyl-sn-glycerol 3-phosphate + acyl carrier protein  (cytosol)
   Genes: unknown gene and ERR2221328.contigs.RAST.CDS.2454

67. 1-octadec-7-enoyl-sn-glycerol 3-phosphate O-acyltransferase (n-C18:1) (AGPAT181), EC 2.3.1.51
   1-octadec-11-enoyl-sn-glycerol 3-phosphate + cis-octadec-11-enoyl-[acyl-carrier protein] (n-C18:1) -> acyl carrier protein + 1,2-dioctadec-11-enoyl-sn-glycerol 3-phosphate  (cytosol)
   Genes: ERR2221328.contigs.RAST.CDS.742 or ERR2221328.contigs.RAST.CDS.2148

68. CDP-diacylglycerol synthetase (n-C18:1) (DASYN181), EC 2.7.7.41
   CTP + H+ + 1,2-dioctadec-11-enoyl-sn-glycerol 3-phosphate -> CDP-1,2-dioctadec-11-enoylglycerol + Diphosphate  (cytosol)
   Genes: ERR2221328.contigs.RAST.CDS.2428

69. Phosphatidylglycerol synthase (n-C18:1) (PGSA181), EC 2.7.8.5
   CDP-1,2-dioctadec-11-enoylglycerol + Glycerol 3-phosphate -> CMP + H+ + Phosphatidylglycerophosphate (dioctadec-11-enoyl, n-C18:1)  (cytosol)
   Genes: ERR2221328.contigs.RAST.CDS.2407 or ERR2221328.contigs.RAST.CDS.1107

70. Phosphatidylserine syntase (n-C18:1) (PSSA181), EC 2.7.8.8
   CDP-1,2-dioctadec-11-enoylglycerol + L-serine -> CMP + H+ + phosphatidylserine (dioctadec-11-enoyl, n-C18:1)  (cytosol)
   Genes: ERR2221328.contigs.RAST.CDS.732

71. Lysophospholipase L1 (2-acylglycerophosphotidate, n-C18:1) (LPLIPAL1A181), EC 3.1.1.5
   1-octadec-11-enoyl-sn-glycerol 3-phosphate + H2O -> Glycerol 3-phosphate + H+ + octadecenoate (n-C18:1)  (cytosol)
   Genes: ERR2221328.contigs.RAST.CDS.2719 or ERR2221328.contigs.RAST.CDS.1449

72. anteisopentadecanoyl-glycerol-3-phosphate O-acyltransferase (G3PATAI15), EC 2.3.1.15
   fa4coa,Anteiso-C15:0 CoA Anteisopentadecanoyl-CoA + Glycerol 3-phosphate + H+ -> 1-anteisopentadecanoyl-sn-glycerol 3-phosphate (12-methyl-tetradecanoyl, anteiso-C15) + CoA  (cytosol)
   Genes: unknown gene and ERR2221328.contigs.RAST.CDS.2454

73. anteisopentadecanoyl-1-acylglycerol-3-phosphate O-acyltransferase (ACOAAGPATAI15), EC 2.3.1.51
   1-anteisopentadecanoyl-sn-glycerol 3-phosphate (12-methyl-tetradecanoyl, anteiso-C15) + fa4coa,Anteiso-C15:0 CoA Anteisopentadecanoyl-CoA -> CoA + H+ + 1,2-dianteisopentadecanoyl-sn-glycerol 3-phosphate (12-methyl-tetradecanoyl, anteiso-C15)  (cytosol)
   Genes: ERR2221328.contigs.RAST.CDS.2148 or ERR2221328.contigs.RAST.CDS.742

74. anteisopentadecanoyl-phosphatidate cytidylyltransferase (DASYNAI15), EC 2.7.7.41
   CTP + H+ + 1,2-dianteisopentadecanoyl-sn-glycerol 3-phosphate (12-methyl-tetradecanoyl, anteiso-C15) -> CDP-1,2-dianteisopentadecanoylglycerol (12-methyl-tetradecanoyl, anteiso-C15) + Diphosphate  (cytosol)
   Genes: ERR2221328.contigs.RAST.CDS.2428

75. anteisopentadecanoyl-CDPdiacylglycerolsn-glycerol-3-phosphate 3-phosphatidyltransferase (PGSAAI15), EC 2.7.8.5
   CDP-1,2-dianteisopentadecanoylglycerol (12-methyl-tetradecanoyl, anteiso-C15) + Glycerol 3-phosphate -> CMP + H+ + Phosphatidylglycerophosphate (12-methyl-tetradecanoyl, anteiso-C15)  (cytosol)
   Genes: ERR2221328.contigs.RAST.CDS.2407 or ERR2221328.contigs.RAST.CDS.1107

76. anteisopentadecanoyl-CDPdiacylglycerol-serine O-phosphatidyltransferase (PSSAAI15), EC 2.7.8.8
   CDP-1,2-dianteisopentadecanoylglycerol (12-methyl-tetradecanoyl, anteiso-C15) + L-serine -> CMP + H+ + Phosphatidylserine (12-methyl-tetradecanoyl, anteiso-C15)  (cytosol)
   Genes: ERR2221328.contigs.RAST.CDS.732

77. anteisoheptadecanoyl-glycerol-3-phosphate O-acyltransferase (G3PATAI17), EC 2.3.1.15
   fa12coa,Anteiso-C17:0 CoA Anteisoheptadecanoyl-CoA + Glycerol 3-phosphate -> 1-anteisoheptadecanoyl-sn-glycerol 3-phosphate (14-methyl-hexadecanoyl, anteiso-C17) + CoA  (cytosol)
   Genes: ERR2221328.contigs.RAST.CDS.2454 and unknown gene

78. anteisoheptadecanoyl-1-acylglycerol-3-phosphate O-acyltransferase (ACOAAGPATAI17), EC 2.3.1.51
   1-anteisoheptadecanoyl-sn-glycerol 3-phosphate (14-methyl-hexadecanoyl, anteiso-C17) + fa12coa,Anteiso-C17:0 CoA Anteisoheptadecanoyl-CoA -> CoA + 1,2-dianteisoheptadecanoyl-sn-glycerol 3-phosphate (14-methyl-hexadecanoyl, anteiso-C17)  (cytosol)
   Genes: ERR2221328.contigs.RAST.CDS.2148 or ERR2221328.contigs.RAST.CDS.742

79. anteisoheptadecanoyl-phosphatidate cytidylyltransferase (DASYNAI17), EC 2.7.7.41
   CTP + H+ + 1,2-dianteisoheptadecanoyl-sn-glycerol 3-phosphate (14-methyl-hexadecanoyl, anteiso-C17) -> CDP-1,2-dianteisoheptadecanoylglycerol (14-methyl-hexadecanoyl, anteiso-C17) + Diphosphate  (cytosol)
   Genes: ERR2221328.contigs.RAST.CDS.2428

80. anteisoheptadecanoyl-CDPdiacylglycerolsn-glycerol-3-phosphate 3-phosphatidyltransferase (PGSAAI17), EC 2.7.8.5
   CDP-1,2-dianteisoheptadecanoylglycerol (14-methyl-hexadecanoyl, anteiso-C17) + Glycerol 3-phosphate -> CMP + H+ + Phosphatidylglycerophosphate (14-methyl-hexadecanoyl, anteiso-C17)  (cytosol)
   Genes: ERR2221328.contigs.RAST.CDS.2407 or ERR2221328.contigs.RAST.CDS.1107

81. anteisoheptadecanoyl-Phosphatidylglycerophosphate phosphohydrolase (PGPPAI17), EC 3.1.3.27
   H2O + Phosphatidylglycerophosphate (14-methyl-hexadecanoyl, anteiso-C17) -> Phosphatidylglycerol (14-methyl-hexadecanoyl, anteiso-C17) + phosphate  (cytosol)

82. anteisoheptadecanoyl-CDPdiacylglycerol-serine O-phosphatidyltransferase (PSSAAI17), EC 2.7.8.8
   CDP-1,2-dianteisoheptadecanoylglycerol (14-methyl-hexadecanoyl, anteiso-C17) + L-serine -> CMP + H+ + Phosphatidylserine (14-methyl-hexadecanoyl, anteiso-C17)  (cytosol)
   Genes: ERR2221328.contigs.RAST.CDS.732